41276.4 (emmamglass/ProbioticsAndWomensHealth): Tyrosine metabolism
Organism: Brevundimonas vesicularis
17 reactions and 20 genes.
The model file names no subsystems; reactions are grouped by the subsystem or pathway that their identifiers have in BiGG, VMH, KEGG or MetaCyc, so a group may be only a fragment of its pathway.
Identifiers like sch:Sphch_3718 are KEGG genes, often of other species, which seem to stand in for this genome's matching genes.

- Maleylpyruvate ⇌ 3-Fumarylpyruvate in the cytosol. 3-Maleylpyruvate cis-trans-isomerase (EC 5.2.1.2, 5.2.1.4), encoded by sch:Sphch_3718.
- 3-Fumarylpyruvate + H2O → Pyruvate + H+ + Fumarate in the cytosol. 3-Fumarylpyruvate Fumarylhydrolase (EC 3.7.1.-, 3.7.1.20, 3.7.1.5), encoded by bvc:CEP68_05935.
- Pyruvate + 4-Oxobutanoate ⇌ 2,4-Dihydroxyhept-2-enedioate in the cytosol. rxn01203 (EC 4.1.2.-), encoded by bov:BOV_0835.
- Homogentisate + O2 → 4-Maleylacetoacetate + H+ in the cytosol. Homogentisate 1,2-dioxygenase (EC 1.13.11.5), encoded by bvc:CEP68_04760.
- L-Adrenaline + H2O + O2 → H2O2 + Methanamine + 3,4-Dihydroxymandelaldehyde in the cytosol. Adrenaline Oxidase (EC 1.4.3.4), encoded by bvc:CEP68_10260.
- 3,4-Dihydroxymandelaldehyde + NADH + H+ ⇌ 3,4-Dihydroxyphenylethyleneglycol + NAD in the cytosol. 3,4-Dihydroxyphenylglycolaldehyde Reductase (EC 1.1.1.1), encoded by brev:E7T10_15005 or bmd:BMD_3612 or mff:MFFC18_15010 or hya:HY04AAS1_1631 or bvc:CEP68_15545 or bvc:CEP68_04305 or bvc:CEP68_14905 or bbr:BB0342 or bxe:Bxe_B2518 or reh:H16_B1699 or bvc:CEP68_05010 or std:SPPN_10495.
- L-Normetanephrine + H2O + O2 → 3-Methoxy-4-hydroxyphenylglycolaldehyde + NH3 + H2O2 in the cytosol. Normetanephrine Oxidase (EC 1.4.3.4), encoded by bvc:CEP68_10260.
- Dopamine + H2O + O2 → Protocatechuatealdehyde + NH3 + H2O2 in the cytosol. 4-(2-Aminoethyl)-1,2-benzenediol:oxygen (EC 1.4.3.21, 1.4.3.4, 1.4.3.6), encoded by bvc:CEP68_10260.
- Tyramine + H2O + O2 → 4-Hydroxyphenylacetaldehyde + NH3 + H2O2 in the cytosol. Tyramine:oxygen oxidoreductase(deaminating)(flavin-containing) (EC 1.4.3.21, 1.4.3.4, 1.4.3.6), encoded by bvc:CEP68_10260.
- L-Metanephrine + H2O + O2 → H2O2 + Methanamine + 3-Methoxy-4-hydroxyphenylglycolaldehyde in the cytosol. Metanephrine Oxidase (EC 1.4.3.4), encoded by bvc:CEP68_10260.
- 3-Methoxytyramine + H2O + O2 → 3-Methoxy-4-hydroxyphenylacetaldehyde + NH3 + H2O2 in the cytosol. 3-Methoxytyramine:Oxygen Oxidoreductase (Deaminating) (Copper-Containing) (EC 1.4.3.4), encoded by bvc:CEP68_10260.
- Arterenol + H2O + O2 → NH3 + H2O2 + 3,4-Dihydroxymandelaldehyde in the cytosol. Noradrenaline Oxidase (EC 1.4.3.4), encoded by bvc:CEP68_10260.
- Fumarylacetoacetate + H2O → H+ + Fumarate + Acetoacetate in the cytosol. 4-Fumarylacetoacetate fumarylhydrola (EC 3.7.1.2), encoded by bvc:CEP68_05435.
- 2 DHI + O2 → 2 Indole-5,6-quinone + 2 H2O in the cytosol. 5,6-Dihydroxyindole:oxygen oxidoreductase (EC 1.14.18.1), encoded by nmu:Nmul_A2156.
- O2 + 2 H+ + L-Tyrosine → H2O + L-Dopa in the cytosol. L-Tyrosine:oxygen oxidoreductase (EC 1.14.18.1), encoded by nmu:Nmul_A2156.
- L-Dopa + O2 → 4-(L-Alanin-3-yl)-2-hydroxy-cis,cis-muconate 6-semialdehyde + H+ in the cytosol. 3,4-Dihydroxy-L-Phenylalanine:Oxygen 4,5-Oxidoreductase (Recyclizing) (EC 1.13.11.-, 1.13.11.29), encoded by bvc:CEP68_16160.
- O2 + L-Tyrosine → Dopaquinone + H2O in the cytosol. L-Tyrosine,L-dopa:oxygen oxidoreductase (EC 1.10.3.1, 1.14.18.1), encoded by nmu:Nmul_A2156.